Ubiquinone and other terpenoid-quinone biosynthesis in an organism or community that the file does not name
Subsystem of ATLASmodel_new (apachecolab/GEM-Generation-Pipeline), a genome-scale metabolic model of an organism or community that the file does not name. It holds 53 reactions.
The model file names no subsystems; reactions are grouped by the subsystem or pathway that their identifiers have in BiGG, VMH, KEGG or MetaCyc, so a group may be only a fragment of its pathway.

1. R13363
   NADPH + Oxygen + H+ + Geranylhydroquinone <=> H2O + NADP+|NADP|Nicotinamideadenine dinucleotide phosphate|beta-Nicotinamideadenine dinucleotide phosphate|TPN|Triphosphopyridinenucleotide| + 3''-Hydroxy-geranylhydroquinone

2. R12801
   NADPH + Oxygen + H+ + 2-Hexaprenyl-3-methyl-6-methoxy-1,4-benzoquinone <=> H2O + NADP+|NADP|Nicotinamideadenine dinucleotide phosphate|beta-Nicotinamideadenine dinucleotide phosphate|TPN|Triphosphopyridinenucleotide| + 2-Hexaprenyl-3-methyl-5-hydroxy-6-methoxy-1,4-benzoquinone

3. R24515
   S-Adenosyl-L-homocysteine|S-Adenosylhomocysteine| + Ubiquinone-6 <=> S-Adenosyl-L-methionine|S-Adenosylmethionine|AdoMet|SAM| + 2-Hexaprenyl-3-methyl-5-hydroxy-6-methoxy-1,4-benzoquinone

4. R23957
   S-Adenosyl-L-methionine|S-Adenosylmethionine|AdoMet|SAM| + 3-Hexaprenyl-4,5-dihydroxybenzoate <=> S-Adenosyl-L-homocysteine|S-Adenosylhomocysteine| + H+ + 3-Hexaprenyl-4-hydroxy-5-methoxybenzoate

5. R24514
   S-Adenosyl-L-methionine|S-Adenosylmethionine|AdoMet|SAM| + 2-Hexaprenyl-6-methoxy-1,4-benzoquinone <=> S-Adenosyl-L-homocysteine|S-Adenosylhomocysteine| + 2-Hexaprenyl-3-methyl-6-methoxy-1,4-benzoquinone

6. R24516
   S-Adenosyl-L-homocysteine|S-Adenosylhomocysteine| + 2-Octaprenyl-6-methoxyphenol <=> S-Adenosyl-L-methionine|S-Adenosylmethionine|AdoMet|SAM| + 2-Octaprenyl-6-hydroxyphenol

7. R24517
   S-Adenosyl-L-methionine|S-Adenosylmethionine|AdoMet|SAM| + 2-Octaprenyl-6-methoxy-1,4-benzoquinone <=> S-Adenosyl-L-homocysteine|S-Adenosylhomocysteine| + 2-Octaprenyl-3-methyl-6-methoxy-1,4-benzoquinone

8. R24518
   S-Adenosyl-L-homocysteine|S-Adenosylhomocysteine| + Ubiquinone-8 <=> S-Adenosyl-L-methionine|S-Adenosylmethionine|AdoMet|SAM| + 2-Octaprenyl-3-methyl-5-hydroxy-6-methoxy-1,4-benzoquinone

9. R24519
   S-Adenosyl-L-methionine|S-Adenosylmethionine|AdoMet|SAM| + 2-Demethylmenaquinone <=> S-Adenosyl-L-homocysteine|S-Adenosylhomocysteine| + Menaquinone

10. R24934
   S-Adenosyl-L-methionine|S-Adenosylmethionine|AdoMet|SAM| + 2-Phytyl-1,4-naphthoquinone <=> S-Adenosyl-L-homocysteine|S-Adenosylhomocysteine| + Phylloquinone

11. R10119
   NADH|DPNH|Reducednicotinamide adenine dinucleotide| + H+ + Phylloquinone <=> NAD+|NAD|Nicotinamideadenine dinucleotide|DPN|Diphosphopyridinenucleotide|Nadide| + Phylloquinol

12. R462
   NADH|DPNH|Reducednicotinamide adenine dinucleotide| + H+ + 3-(4-Hydroxyphenyl)pyruvate <=> NAD+|NAD|Nicotinamideadenine dinucleotide|DPN|Diphosphopyridinenucleotide|Nadide| + 3-(4-Hydroxyphenyl)lactate

13. R132404
   3-(4-Hydroxyphenyl)lactate <=> H2O + 4-Coumarate

14. R14139
   NADPH + Oxygen + H+ + trans-Cinnamate <=> H2O + NADP+|NADP|Nicotinamideadenine dinucleotide phosphate|beta-Nicotinamideadenine dinucleotide phosphate|TPN|Triphosphopyridinenucleotide| + 4-Coumarate

15. R12805
   NADPH + Oxygen + H+ + 2-Octaprenylphenol <=> H2O + NADP+|NADP|Nicotinamideadenine dinucleotide phosphate|beta-Nicotinamideadenine dinucleotide phosphate|TPN|Triphosphopyridinenucleotide| + 2-Octaprenyl-6-hydroxyphenol

16. R12806
   NADPH + Oxygen + H+ + 2-Octaprenyl-3-methyl-6-methoxy-1,4-benzoquinone <=> H2O + NADP+|NADP|Nicotinamideadenine dinucleotide phosphate|beta-Nicotinamideadenine dinucleotide phosphate|TPN|Triphosphopyridinenucleotide| + 2-Octaprenyl-3-methyl-5-hydroxy-6-methoxy-1,4-benzoquinone

17. R13816
   NADPH + Oxygen + H+ + 2-Polyprenyl-3-methyl-6-methoxy-1,4-benzoquinone <=> H2O + NADP+|NADP|Nicotinamideadenine dinucleotide phosphate|beta-Nicotinamideadenine dinucleotide phosphate|TPN|Triphosphopyridinenucleotide| + 2-Polyprenyl-3-methyl-5-hydroxy-6-methoxy-1,4-benzoquinone

18. R25087
   S-Adenosyl-L-homocysteine|S-Adenosylhomocysteine| + Ubiquinone <=> S-Adenosyl-L-methionine|S-Adenosylmethionine|AdoMet|SAM| + 2-Polyprenyl-3-methyl-5-hydroxy-6-methoxy-1,4-benzoquinone

19. R25045
   S-Adenosyl-L-methionine|S-Adenosylmethionine|AdoMet|SAM| + 2-Methyl-6-phytylquinol <=> S-Adenosyl-L-homocysteine|S-Adenosylhomocysteine| + 2,3-Dimethyl-5-phytylquinol

20. R25084
   S-Adenosyl-L-homocysteine|S-Adenosylhomocysteine| + 2-Polyprenyl-6-methoxyphenol <=> S-Adenosyl-L-methionine|S-Adenosylmethionine|AdoMet|SAM| + 2-Polyprenyl-6-hydroxyphenol

21. R25085
   S-Adenosyl-L-homocysteine|S-Adenosylhomocysteine| + 3-Polyprenyl-4-hydroxy-5-methoxybenzoate <=> S-Adenosyl-L-methionine|S-Adenosylmethionine|AdoMet|SAM| + 3-Polyprenyl-4,5-dihydroxybenzoate

22. R25086
   S-Adenosyl-L-methionine|S-Adenosylmethionine|AdoMet|SAM| + 2-Polyprenyl-6-methoxy-1,4-benzoquinone <=> S-Adenosyl-L-homocysteine|S-Adenosylhomocysteine| + 2-Polyprenyl-3-methyl-6-methoxy-1,4-benzoquinone

23. R25204
   S-Adenosyl-L-methionine|S-Adenosylmethionine|AdoMet|SAM| + Demethylmenaquinol <=> S-Adenosyl-L-homocysteine|S-Adenosylhomocysteine| + Menaquinol

24. R25205
   S-Adenosyl-L-methionine|S-Adenosylmethionine|AdoMet|SAM| + 2-Methoxy-6-all-trans-polyprenyl-1,4-benzoquinol <=> S-Adenosyl-L-homocysteine|S-Adenosylhomocysteine| + 6-Methoxy-3-methyl-2-all-trans-polyprenyl-1,4-benzoquinol

25. R25354
   S-Adenosyl-L-methionine|S-Adenosylmethionine|AdoMet|SAM| + delta-Tocopherol <=> S-Adenosyl-L-homocysteine|S-Adenosylhomocysteine| + beta-Tocopherol

26. R25665
   S-Adenosyl-L-methionine|S-Adenosylmethionine|AdoMet|SAM| + gamma-Tocopherol <=> S-Adenosyl-L-homocysteine|S-Adenosylhomocysteine| + alpha-Tocopherol

27. R25694
   S-Adenosyl-L-homocysteine|S-Adenosylhomocysteine| + Ubiquinone-9 <=> S-Adenosyl-L-methionine|S-Adenosylmethionine|AdoMet|SAM| + 3-Demethylubiquinone-9

28. R133809
   ATP + CoA|CoenzymeA|CoA-SH| + 4-Coumarate <=> Diphosphate + AMP + p-Coumaroyl-CoA

29. R131617
   3-Hexaprenyl-4-hydroxy-5-methoxybenzoate <=> CO2 + 2-Hexaprenyl-6-methoxyphenol

30. R47312
   Homogentisate + all-trans-Nonaprenyl diphosphate <=> CO2 + Diphosphate + 2-Methyl-6-solanyl-1,4-benzoquinol

31. R47313
   Homogentisate + Phytyl diphosphate <=> CO2 + Diphosphate + 2-Methyl-6-phytylquinol

32. R47958
   2-Oxoglutarate + L-Tyrosine <=> L-Glutamate + 3-(4-Hydroxyphenyl)pyruvate

33. R127206
   CoA|CoenzymeA|CoA-SH| + 1,4-Dihydroxy-2-naphthoate <=> H2O + 1,4-Dihydroxy-2-naphthoyl-CoA

34. R129278
   H2O + 6-Amino-6-deoxyfutalosine <=> Adenine + Dehypoxanthine futalosine

35. R129256
   H2O + Futalosine <=> Hypoxanthine + Dehypoxanthine futalosine

36. R130515
   H2O + 6-Amino-6-deoxyfutalosine <=> Ammonia + Futalosine

37. R131773
   3-Polyprenyl-4-hydroxy-5-methoxybenzoate <=> CO2 + 2-Polyprenyl-6-methoxyphenol

38. R132123
   Chorismate <=> Pyruvate + 4-Hydroxybenzoate

39. R42428
   UDP-glucose + 4-Hydroxybenzoate <=> UDP + 4-(beta-D-Glucosyloxy)benzoate

40. R128824
   H2O + 4-(beta-D-Glucosyloxy)benzoate <=> D-Glucose + 4-Hydroxybenzoate

41. R47292
   4-Hydroxybenzoate + all-trans-Polyprenyl diphosphate <=> Diphosphate + 4-Hydroxy-3-polyprenylbenzoate

42. R131641
   4-Hydroxy-3-polyprenylbenzoate <=> CO2 + 2-Polyprenylphenol

43. R47293
   4-Hydroxybenzoate + all-trans-Hexaprenyl diphosphate <=> Diphosphate + 3-Hexaprenyl-4-hydroxybenzoate

44. R47294
   4-Hydroxybenzoate + all-trans-Nonaprenyl diphosphate <=> Diphosphate + 3-Nonaprenyl-4-hydroxybenzoate

45. R47295
   4-Hydroxybenzoate + all-trans-Octaprenyl diphosphate <=> Diphosphate + 3-Octaprenyl-4-hydroxybenzoate

46. R131637
   3-Octaprenyl-4-hydroxybenzoate <=> CO2 + 2-Octaprenylphenol

47. R127331
   CoA|CoenzymeA|CoA-SH| + 4-Hydroxybenzoate <=> H2O + 4-Hydroxybenzoyl-CoA

48. R137663
   4-Hydroxybenzoate + Geranyl diphosphate <=> Diphosphate + Geranyl-hydroxybenzoate

49. R133086
   2-Succinyl-5-enolpyruvyl-6-hydroxy-3-cyclohexene-1-carboxylate <=> Pyruvate + (1R,6R)-6-Hydroxy-2-succinylcyclohexa-2,4-diene-1-carboxylate

50. R132276
   (1R,6R)-6-Hydroxy-2-succinylcyclohexa-2,4-diene-1-carboxylate <=> H2O + 2-Succinylbenzoate

51. R133840
   ATP + CoA|CoenzymeA|CoA-SH| + 2-Succinylbenzoate <=> Diphosphate + AMP + 2-Succinylbenzoyl-CoA

52. R132371
   Chorismate <=> H2O + 3-[(1-Carboxyvinyl)oxy]benzoate

53. R133641
   Chorismate <=> Isochorismate